Fatty acid biosynthesis in Gardnerella vaginalis
Subsystem of 2702.335 (emmamglass/Gardnerella_Pangenome), a genome-scale metabolic model of Gardnerella vaginalis. It holds 36 reactions and 6 genes.
The model file names no subsystems; reactions are grouped by the subsystem or pathway that their identifiers have in BiGG, VMH, KEGG or MetaCyc, so a group may be only a fragment of its pathway.
Gene identifiers with a prefix, such as gva:HMPREF0424_0860, appear to be sequence matches in KEGG and can belong to other species.

reaction | equation | compartment | EC | gene rule | PMID
rxn37337_c: Acyl-Coenzyme A Ligase | Palmitate + ATP + CoA → Palmitoyl-CoA + PPi + AMP + H+ | cytosol | 6.2.1.3 | gva:HMPREF0424_0860 or gva:HMPREF0424_0949 or gva:HMPREF0424_0812 | -
rxn38011_c: ACCOACr | ATP + Acetyl-CoA + H2CO3 → Malonyl-CoA + ADP + Phosphate + H+ | cytosol | 6.4.1.2 | gva:HMPREF0424_1199 | -
rxn30156_c: FabD | H+ + Malonyl-CoA + ACP ⇌ CoA + Malonyl-acyl-carrierprotein- | cytosol | 2.3.1.39, 2.3.1.85, 2.3.1.86 | gva:HMPREF0424_1197 | -
rxn31276_c: 3-oxoacyl-[acyl-carrier-protein] synthase | Malonyl-acyl-carrierprotein- + Myristoyl-ACP ⇌ 3-oxohexadecanoyl-acp + CO2 + ACP | cytosol | 2.3.1.179, 2.3.1.180, 2.3.1.41 | gva:HMPREF0424_1197 | -
rxn31257_c: (3R)-3-Hydroxypalmitoyl-[acyl-carrier-protein]:NADP+ oxidoreductase | R-3-hydroxypalmitoyl-acyl-carrierprotein- + NADP + 2 H+ ⇌ NADPH + 3-oxohexadecanoyl-acp | cytosol | 1.1.1.100, 2.3.1.85, 2.3.1.86 | gva:HMPREF0424_1197 | -
rxn37965_c: Acetoacetyl-[Acyl-Carrier Protein] Synthase | Acetyl-ACP + Malonyl-acyl-carrierprotein- ⇌ Acetoacetyl-ACP + CO2 + ACP | cytosol | 2.3.1.179, 2.3.1.180, 2.3.1.41 | gva:HMPREF0424_1197 | -
rxn31254_c: (3R)-3-Hydroxybutanoyl-[acyl-carrier protein]:NADP+ oxidoreductase | (R)-3-Hydroxybutanoyl-[acyl-carrier protein] + NADP ⇌ NADPH + Acetoacetyl-ACP | cytosol | 1.1.1.100, 2.3.1.85, 2.3.1.86 | gva:HMPREF0424_1197 | -
rxn30096_c: 3-Oxoacyl-[Acyl-Carrier-Protein] Synthase Homolog | H+ + hexadecanoyl-acp + Malonyl-acyl-carrierprotein- ⇌ 3-Oxostearoyl-[acp] + CO2 + ACP | cytosol | 2.3.1.-, 2.3.1.179, 2.3.1.41 | gva:HMPREF0424_1197 | -
rxn38490_c: Beta-Ketoacyl-Acp Synthetase | Dodecanoyl-ACP + Malonyl-acyl-carrierprotein- ⇌ CO2 + 3-oxotetradecanoyl-acp + ACP | cytosol | 2.3.1.179, 2.3.1.180, 2.3.1.41 | gva:HMPREF0424_1197 | -
rxn38492_c: 3-Oxo-Meristoyl-[Acyl-Carrier Protein] Reductase | HMA + NADP ⇌ 3-oxotetradecanoyl-acp + NADPH | cytosol | 1.1.1.100, 2.3.1.85, 2.3.1.86 | gva:HMPREF0424_1197 | -
rxn38487_c: 3-oxo-dodecanoyl-[acyl-carrier protein] synthase | Decanoyl-ACP + Malonyl-acyl-carrierprotein- ⇌ CO2 + 3-oxododecanoyl-acp + ACP | cytosol | 2.3.1.179, 2.3.1.180, 2.3.1.41 | gva:HMPREF0424_1197 | -
rxn38489_c: 3-Oxo-Dodecanoyl-[Acyl-Carrier Protein] Reductase | D-3-Hydroxydodecanoyl-[acp] + NADP ⇌ 3-oxododecanoyl-acp + NADPH | cytosol | 1.1.1.100, 2.3.1.85, 2.3.1.86 | gva:HMPREF0424_1197 | -
rxn38486_c: 3-oxo-decanoyl-[acyl-carrier protein] synthase | Octanoyl-ACP + Malonyl-acyl-carrierprotein- ⇌ 3-oxodecanoyl-acp + CO2 + ACP | cytosol | 2.3.1.179, 2.3.1.180, 2.3.1.41 | gva:HMPREF0424_1197 | -
rxn31255_c: (3R)-3-Hydroxydecanoyl-[acyl-carrier-protein]:NADP+ oxidoreductase | (R)-3-Hydroxydecanoyl-[acyl-carrier protein] + NADP ⇌ NADPH + H+ + 3-oxodecanoyl-acp | cytosol | 1.1.1.100, 2.3.1.85, 2.3.1.86 | gva:HMPREF0424_1197 | -
rxn31225_c: 3-oxoacyl-[acyl-carrier-protein] synthase III, beta-ketoacyl-ACP synthase III / 3-ketoacyl-acyl carrier protein synthase III (KAS III) | Acetyl-CoA + ACP ⇌ CoA + Acetyl-ACP | cytosol | 2.3.1.179, 2.3.1.180, 2.3.1.38 | gva:HMPREF0424_1197 | -
rxn38482_c: 3-oxo-hexanoyl-[acyl-carrier protein] synthase | Butyryl-ACP + Malonyl-acyl-carrierprotein- ⇌ 3-Oxohexanoyl-[acp] + CO2 + ACP | cytosol | 2.3.1.179, 2.3.1.180, 2.3.1.41 | gva:HMPREF0424_1197 | -
rxn38484_c: 3-Hydroxyhexanoyl-[Acyl-Carrier Protein] Reductase | NADP + D-3-Hydroxyhexanoyl-[acp] ⇌ NADPH + 3-Oxohexanoyl-[acp] | cytosol | 1.1.1.100, 2.3.1.85, 2.3.1.86 | gva:HMPREF0424_1197 | -
rxn38485_c: 3-oxo-octanoyl-[acyl-carrier protein] synthase | H+ + Hexanoyl-ACP + Malonyl-acyl-carrierprotein- ⇌ CO2 + 3-oxooctanoyl-acp + ACP | cytosol | 2.3.1.179, 2.3.1.180, 2.3.1.41 | gva:HMPREF0424_1197 | -
rxn31256_c: (3R)-3-Hydroxyoctanoyl-[acyl-carrier-protein]:NADP+ oxidoreductase | (R)-3-Hydroxyoctanoyl-[acyl-carrier protein] + NADP ⇌ 3-oxooctanoyl-acp + NADPH + H+ | cytosol | 1.1.1.100, 2.3.1.85, 2.3.1.86 | gva:HMPREF0424_1197 | -
rxn30175_c: 3-oxoacyl-[acyl-carrier-protein] reductase | NADPH + H+ + 3-Oxostearoyl-[acp] ⇌ NADP + 3-Hydroxystearoyl-[acp] | cytosol | 1.1.1.100 | gva:HMPREF0424_1197 | -
rxn30140_c: 3-Hydroxyacyl-Thioester Dehydratase | 3-Hydroxystearoyl-[acp] ⇌ H2O + (2E)-Octadecenoyl-[acp] | cytosol | 4.2.1.- | gva:HMPREF0424_1197 | -
rxn25720_c: Trans-Octadec-2-Enoyl-[Acyl-Carrier-Protein] Reductase | Stearoyl-[acyl-carrier protein] + NAD ⇌ (2E)-Octadecenoyl-[acp] + NADH + H+ | cytosol | 1.3.1.-, 1.3.1.9 | sgy:Sgly_3035 or gva:HMPREF0424_1197 | -
rxn31253_c: 2enoyl-acp reductase (c4:0) | Butyryl-ACP + NAD ⇌ But-2-enoyl-[acyl-carrier protein] + NADH + 2 H+ | cytosol | 1.3.1.9, 2.3.1.86 | sgy:Sgly_3035 or gva:HMPREF0424_1197 | -
rxn31321_c: Crotonoyl-[Acyl-Carrier-Protein] Hydratase | (R)-3-Hydroxybutanoyl-[acyl-carrier protein] ⇌ H2O + But-2-enoyl-[acyl-carrier protein] | cytosol | 4.2.1.58 | gva:HMPREF0424_1197 | -
rxn31275_c: C-acyltransferase(decarboxylating, oxoacyl- and enoyl-reducing) | Myristoyl-ACP + NAD ⇌ (2E)-Tetradecenoyl-[acp] + NADH + 2 H+ | cytosol | 1.3.1.9, 2.3.1.86 | sgy:Sgly_3035 or gva:HMPREF0424_1197 | -
rxn31326_c: Fatty-Acid Synthase | HMA ⇌ H2O + (2E)-Tetradecenoyl-[acp] | cytosol | 2.3.1.85, 2.3.1.86, 4.2.1.59 | gva:HMPREF0424_1197 | -
rxn25749_c: Trans Dodec-2-Enoyl-[Acp] Reductase | Dodecanoyl-ACP + NAD ⇌ (2E)-Dodecenoyl-[acp] + NADH + 2 H+ | cytosol | 1.3.1.9, 2.3.1.86 | sgy:Sgly_3035 or gva:HMPREF0424_1197 | -
rxn31325_c: Fatty-Acid Synthase | D-3-Hydroxydodecanoyl-[acp] ⇌ H2O + (2E)-Dodecenoyl-[acp] | cytosol | 2.3.1.85, 2.3.1.86, 4.2.1.58 | gva:HMPREF0424_1197 | -
rxn31277_c: 2enoyl-acp reductase (c16:0) | hexadecanoyl-acp + NAD ⇌ (2E)-Hexadecenoyl-[acp] + NADH + H+ | cytosol | 1.3.1.9, 2.3.1.86 | sgy:Sgly_3035 or gva:HMPREF0424_1197 | -
rxn31327_c: Fatty-Acid Synthase | 2 H+ + R-3-hydroxypalmitoyl-acyl-carrierprotein- ⇌ H2O + (2E)-Hexadecenoyl-[acp] | cytosol | 2.3.1.85, 2.3.1.86, 4.2.1.61 | gva:HMPREF0424_1197 | -
rxn25746_c: Trans Oct-2-Enoyl-[Acp] Reductase | Octanoyl-ACP + NAD ⇌ (2E)-Octenoyl-[acp] + NADH + H+ | cytosol | 1.3.1.9, 2.3.1.86 | sgy:Sgly_3035 or gva:HMPREF0424_1197 | -
rxn31323_c: Fatty-Acid Synthase | (R)-3-Hydroxyoctanoyl-[acyl-carrier protein] ⇌ H2O + (2E)-Octenoyl-[acp] | cytosol | 2.3.1.85, 2.3.1.86, 4.2.1.58 | gva:HMPREF0424_1197 | -
rxn31272_c: 2enoyl-acp reductase (c10:0) | Decanoyl-ACP + NAD ⇌ (2E)-Decenoyl-[acp] + NADH + 2 H+ | cytosol | 1.3.1.9, 2.3.1.86 | sgy:Sgly_3035 or gva:HMPREF0424_1197 | -
rxn31324_c: Fatty-Acid Synthase | (R)-3-Hydroxydecanoyl-[acyl-carrier protein] ⇌ H2O + H+ + (2E)-Decenoyl-[acp] | cytosol | 2.3.1.85, 2.3.1.86, 4.2.1.58 | gva:HMPREF0424_1197 | -
rxn25745_c: Trans Hex-2-Enoyl-[Acp]-Reductase | Hexanoyl-ACP + NAD ⇌ (2E)-Hexenoyl-[acp] + NADH + H+ | cytosol | 1.3.1.9, 2.3.1.86 | sgy:Sgly_3035 or gva:HMPREF0424_1197 | -
rxn31322_c: Fatty-Acid Synthase | D-3-Hydroxyhexanoyl-[acp] ⇌ H2O + (2E)-Hexenoyl-[acp] | cytosol | 2.3.1.85, 2.3.1.86, 4.2.1.58 | gva:HMPREF0424_1197 | -

Genes: gva:HMPREF0424_0860, gva:HMPREF0424_0949, gva:HMPREF0424_0812, gva:HMPREF0424_1199, sgy:Sgly_3035, gva:HMPREF0424_1197